160490.10 (emmamglass/Bacterial_Pathogens_GENRE_Database): Propanoate metabolism
Organism: Streptococcus pyogenes M1 GAS
5 reactions and 10 genes.
The model file names no subsystems; reactions are grouped by the subsystem or pathway that their identifiers have in BiGG, VMH, KEGG or MetaCyc, so a group may be only a fragment of its pathway.
Gene identifiers with a prefix, such as spy:SPy_0142, appear to be sequence matches in KEGG and can belong to other species.

1. Acetoacetyl-CoA:acetate CoA-transferase, EC 2.8.3.-, 2.8.3.8
   Acetate + Acetoacetyl-CoA ⇌ Acetyl-CoA + Acetoacetate  (cytosol)
   Genes: spy:SPy_0142 or spy:SPy_1639 or spy:SPy_0141 or spy:SPy_1638

2. ATP:propanoate phosphotransferase, EC 2.7.2.1, 2.7.2.15
   Propionate + ATP ⇌ Propionyl phosphate + ADP  (cytosol)
   Genes: achr:C2U31_11105 or spy:SPy_0109

3. PTAALT-RXN, EC 2.3.1.-, 2.3.1.222, 2.3.1.8
   Phosphate + Propionyl-CoA ⇌ CoA + Propionyl phosphate  (cytosol)
   Genes: spy:SPy_1128

4. 2-Hydroxybutyrate:NAD+ oxidoreductase, EC 1.1.1.27
   2-Hydroxybutyrate + NAD ⇌ NADH + H+ + 2-Oxobutyrate  (cytosol)
   Genes: spy:SPy_1151

5. 2-Oxobutanoate formate lyase, EC 2.3.1.-, 2.3.1.54
   2-Oxobutyrate + CoA ⇌ Propionyl-CoA + Formate  (cytosol)
   Genes: spy:SPy_1849 or spy:SPy_2049

Genes: spy:SPy_1849, spy:SPy_2049, spy:SPy_0142, spy:SPy_1639, spy:SPy_0141, spy:SPy_1638, achr:C2U31_11105, spy:SPy_0109, spy:SPy_1128, spy:SPy_1151